GCA_000024945.1 (dienerlab/2026_strain_course): pyruvate fermentation to ethanol III
Organism: an organism or community that the file does not name
19 reactions and 3 genes.

reaction | equation | compartment | EC | gene rule | PMID
rxn00543_c0: Ethanol:NAD+ oxidoreductase | NAD + Ethanol ⇌ H+ + NADH + Acetaldehyde | cytosol | 1.1.1.1 | CP001820_1_1774 | -
rxn00763_c0: Glycerol:NAD+ oxidoreductase | NAD + Glycerol ⇌ H+ + NADH + D-Glyceraldehyde | cytosol | 1.1.1.21 | CP001820_1_1644 or CP001820_1_1774 or CP001820_1_180 | -
rxn01530_c0: Retinol:NAD+ oxidoreductase | NAD + Retinol ⇌ H+ + NADH + Retinal | cytosol | 1.1.1.1 | CP001820_1_1774 | -
rxn01608_c0: (R)-Mevalonate:NAD+ oxidoreductase | NADH + Mevaldate → NAD + Mevalonic acid | cytosol | 1.1.1.1 | CP001820_1_1774 | -
rxn01710_c0: Propane-1,3-diol:NAD+ 1-oxidoreductase | H+ + NADH + Propanal ⇌ NAD + Optal | cytosol | 1.1.1.1 | CP001820_1_1774 | -
rxn01902_c0: Phenylethylalcohol:NAD+ oxidoreductase | NAD + 2-phenylethanol ⇌ H+ + NADH + alpha-Tolualdehyde | cytosol | 1.1.1.1 | CP001820_1_1774 | -
rxn02996_c0: 4-Hydroxyphenylethanol:NAD+ oxidoreductase | NAD + Tyrosol ⇌ H+ + NADH + 4-Hydroxyphenylacetaldehyde | cytosol | 1.1.1.1 | CP001820_1_1774 | -
rxn03282_c0: rxn03282 | NAD + 5beta-Cholestane-3alpha,7alpha,26-triol ⇌ H+ + NADH + 3alpha,7alpha-Dihydroxy-5beta-cholestan-26-al | cytosol | 1.1.1.1 | CP001820_1_1774 | -
rxn03333_c0: 3,4-Dihydroxyphenylethyleneglycol:NAD+ oxidoreductase | NAD + 3,4-Dihydroxyphenylethyleneglycol ⇌ H+ + NADH + 3,4-Dihydroxymandelaldehyde | cytosol | 1.1.1.1 | CP001820_1_1774 | -
rxn03955_c0: 3-Methylbutanol:NAD(P) oxidoreductase | NAD + Isoamyl alcohol ⇌ H+ + NADH + 3-Methylbutanal | cytosol | 1.1.1.1 | CP001820_1_1774 | -
rxn04726_c0: 1-hydroxymethylnaphthalene:NAD+ oxidoreductase | NAD + 1-Naphthalenemethanol ⇌ H+ + NADH + 1-Naphthaldehyde | cytosol | 1.1.1.1 | CP001820_1_1774 | -
rxn04736_c0: (2-naphthyl)methanol:NAD+ oxidoreductase | NAD + (2-Naphthyl)methanol ⇌ H+ + NADH + 2-Naphthaldehyde | cytosol | 1.1.1.1 | CP001820_1_1774 | -
rxn04908_c0: Trichloroethanol:NAD+ oxidoreductase | H+ + NADH + Chloral hydrate → H2O + NAD + Trichloroethanol | cytosol | 1.1.1.1 | CP001820_1_1774 | -
rxn05938_c0: pyruvate ferredoxin oxidoreductase | H+ + CO2 + Acetyl-CoA + 2 Reducedferredoxin ⇌ Pyruvate + CoA + 2 Oxidizedferredoxin | cytosol | 1.2.7.1 | - | -
rxn11809_c0: alcophosphamide:NAD+ oxidoreductase | H+ + NADH + Aldophosphamide ⇌ NAD + Alcophosphamide | cytosol | 1.1.1.1 | CP001820_1_1774 | -
rxn11834_c0: 2-phenyl-1,3-propanediol monocarbamate:NAD+ oxidoreductase | NAD + 2-Phenyl-1,3-propanediol monocarbamate ⇌ H+ + NADH + 3-Carbamoyl-2-phenylpropionaldehyde | cytosol | 1.1.1.1 | CP001820_1_1774 | -
rxn11838_c0: 4-hydroxy-5-phenyltetrahydro-1,3-oxazin-2-one:NAD+ oxidoreductase | NAD + 4-Hydroxy-5-phenyltetrahydro-1,3-oxazin-2-one ⇌ H+ + NADH + 5-Phenyl-1,3-oxazinane-2,4-dione | cytosol | 1.1.1.1 | CP001820_1_1774 | -
rxn14054_c0: trans-3-Chloro-2-propene-1-ol:NAD+ oxidoreductase | NAD + trans-3-Chloro-2-propene-1-ol ⇌ H+ + NADH + 3-Chloroallyl aldehyde | cytosol | 1.1.1.1 | CP001820_1_1774 | -
rxn14089_c0: cis-3-Chloro-2-propene-1-ol:NAD+ oxidoreductase | NAD + cis-3-Chloro-2-propene-1-ol ⇌ H+ + NADH + cis-3-Chloroallyl aldehyde | cytosol | 1.1.1.1 | CP001820_1_1774 | -